Valine, leucine, and isoleucine metabolism in Methylobacterium populi BJ001
Subsystem of AGORA 1.03 Methylobacterium populi BJ001, a genome-scale metabolic model of Methylobacterium populi BJ001. It holds 32 reactions and 25 genes.

- dihydrolipoamide + Isovaleryl-CoA ⇌ S-(2-Methylbutanoyl)-dihydrolipoamide + CoA in the cytosol. 3-methylbutanoyl-CoA:enzyme N6-(dihydrolipoyl)lysine, encoded by g.1485.peg.4597.
- 2-methylbutanoyl-CoA(4-) + dihydrolipoamide ⇌ S-(2-Methylbutanoyl)-dihydrolipoamide + CoA in the cytosol. (S)-2-methylbutanoyl-CoA:enzyme N6-(dihydrolipoyl)lysine S-(2-methylbutanoyl)transferase, encoded by g.1485.peg.4597.
- (R)-2,3-Dihydroxy-3-methylbutanoate → 3-methyl-2-oxobutanoate + H2O in the cytosol. dihydroxy-acid dehydratase (2,3-dihydroxy-3-methylbutanoate) (EC 4.2.1.9), encoded by 441620.7.peg.1949 or 441620.7.peg.2841.
- 3-Carboxy-3-hydroxy-4-methylpentanoate + CoA + H+ ⇌ 3-methyl-2-oxobutanoate + Acetyl-CoA + H2O in the cytosol. 3-methyl-2-oxobutanoate synthase, encoded by 441620.7.peg.2839.
- 3-methyl-2-oxobutanoate + CoA + NAD+ → CO2 + isobutyryl-CoA(4-) + NADH in the cytosol. 2-oxoisovalerate dehydrogenase (acylating; 3-methyl-2-oxobutanoate) (EC 1.2.1.25), no gene assigned.
- 2 isobutyryl-CoA(4-) + O2 → 2 2-Methylprop-2-enoyl-CoA + 2 H2O in the cytosol. acyl-CoA dehydrogenase (Isobutiryl-CoA) (EC 1.3.99.2), encoded by g.1485.peg.4952 or g.1485.peg.4017 or g.1485.peg.3734.
- dihydrolipoamide + isobutyryl-CoA(4-) ⇌ S-(2-Methylpropanoyl)-dihydrolipoamide + CoA in the cytosol. 2-methylpropanoyl-coa[c]:enzyme N6-(dihydrolipoyl)lysine, encoded by g.1485.peg.4597.
- 2-Oxoglutarate + L-valine ⇌ 3-methyl-2-oxobutanoate + L-glutamate(1-) in the cytosol. Valine Transaminase (EC 2.6.1.42, 2.6.1.6), encoded by 441620.7.peg.2666.
- 2-Oxoglutarate + L-isoleucine ⇌ 3-methyl-2-oxopentanoate + L-glutamate(1-) in the cytosol. Isoleucine Transaminase (EC 2.6.1.42), encoded by 441620.7.peg.2666.
- 3-methyl-2-oxopentanoate + CoA + NAD+ → 2-methylbutanoyl-CoA(4-) + CO2 + NADH in the cytosol. 2-oxoisovalerate dehydrogenase (acylating; 3-methyl-2-oxopentanoate) (EC 1.2.1, 1.2.1.25), no gene assigned.
- 2 2-methylbutanoyl-CoA(4-) + O2 → 2 2-methylcrotonoyl-CoA(4-) + 2 H2O in the cytosol. (S)-2-methylbutanoyl-CoA:oxygen 2,3-oxidoreductase (EC 1.3.99.2), encoded by g.1485.peg.4952 or g.1485.peg.4017 or g.1485.peg.3734.
- 2-Oxoglutarate + L-leucine ⇌ 4-methyl-2-oxopentanoate + L-glutamate(1-) in the cytosol. Leucine Transaminase (EC 2.6.1.42, 2.6.1.6, 2.6.1.67), encoded by 441620.7.peg.2666.
- 3-hydroxy-2-methylpropanoate + NAD+ → 2-methyl-3-oxopropanoate + H+ + NADH in the cytosol. 3 hydroxyisobutyrate dehydrogenase, encoded by g.1485.peg.2031.
- 2-methyl-3-oxopropanoate + CoA + NAD+ → CO2 + NADH + Propanoyl-CoA in the cytosol. methylmalonate-semialdehyde dehydrogenase (EC 1.2.1.27), encoded by g.1485.peg.3624.
- 3-Carboxy-2-hydroxy-4-methylpentanoate + NAD+ ⇌ 3-Carboxy-4-methyl-2-oxopentanoate + H+ + NADH in the cytosol. 3-isopropylmalate dehydrogenase (EC 1.1.1.85), encoded by 441620.7.peg.2506.
- 3-Carboxy-4-methyl-2-oxopentanoate + H+ → 4-methyl-2-oxopentanoate + CO2 in the cytosol. 2-Oxo-4-methyl-3-carboxypentanoate decarboxylation (EC 1.1.1.85), encoded by g.1485.peg.1450.
- 3-Carboxy-2-hydroxy-4-methylpentanoate ⇌ 2-Isopropylmaleate + H2O in the cytosol. 3-isopropylmalate dehydratase (EC 4.2.1.33), encoded by 441620.7.peg.392 or 441620.7.peg.4908.
- 2-Isopropylmaleate + H2O ⇌ 3-Carboxy-3-hydroxy-4-methylpentanoate in the cytosol. 2-isopropylmalate hydratase (EC 4.2.1.33), encoded by g.1485.peg.3181 or g.1485.peg.4401 or (g.1485.peg.3181 and g.1485.peg.4401).
- (R)-2,3-Dihydroxy-3-methylbutanoate + NADP+ ⇌ (S)-2-Acetolactate + H+ + NADPH in the cytosol. ketol-acid reductoisomerase (2,3-dihydroxy-3-methylbutanoate) (EC 1.1.1.383, 1.1.1.86), encoded by 441620.7.peg.380.
- (S)-2-Acetolactate + Thiamine diphosphate ⇌ Hydroxy ethyl Thiamin diphosphate + pyruvate in the cytosol. 2-Acetolactate pyruvate-lyase (carboxylating) (EC 2.2.1.6), encoded by 441620.7.peg.5432 or 441620.7.peg.5434.
- 2-Oxobutanoate + Hydroxy ethyl Thiamin diphosphate ⇌ (S)-2-Aceto-2-hydroxybutanoate + Thiamine diphosphate in the cytosol. (S)-2-Aceto-2-hydroxybutanoate pyruvate-lyase (carboxylating), encoded by 441620.7.peg.5432 or 441620.7.peg.5434.
- (S)-2-Aceto-2-hydroxybutanoate ⇌ (R)-3-Hydroxy-3-methyl-2-oxopentanoate in the cytosol. (S)-2-Aceto-2-hydroxybutanoate isomerase, encoded by g.1485.peg.3448 or g.1485.peg.3448.
- (R)-2,3-Dihydroxy-3-methylpentanoate + NADP+ ⇌ (R)-3-Hydroxy-3-methyl-2-oxopentanoate + H+ + NADPH in the cytosol. (R)-2,3-Dihydroxy-3-methylpentanoate:NADP+ oxidoreductase, encoded by g.1485.peg.3448 or g.1485.peg.3448.
- (S)-2-Aceto-2-hydroxybutanoate + H+ + NADPH ⇌ (R)-2,3-Dihydroxy-3-methylpentanoate + NADP+ in the cytosol. ketol-acid reductoisomerase (2-Acetolactate) (EC 1.1.1.86), encoded by 441620.7.peg.380.
- (R)-2,3-Dihydroxy-3-methylpentanoate → 3-methyl-2-oxopentanoate + H2O in the cytosol. Dihydroxy-acid dehydratase (2,3-dihydroxy-3-methylpentanoate) (EC 4.2.1.9), encoded by 441620.7.peg.1949 or 441620.7.peg.2841.
- H+ + pyruvate + Thiamine diphosphate → CO2 + Hydroxy ethyl Thiamin diphosphate in the cytosol. pyruvatethiamin diphosphate acetaldehydetransferase, encoded by 441620.7.peg.5432 or 441620.7.peg.5434.
- S-Acetyldihydrolipoamide + Thiamine diphosphate → Hydroxy ethyl Thiamin diphosphate + lipoamide in the cytosol. Lipoamide synthase, encoded by g.1485.peg.2154 and g.1485.peg.2786.
- (S)-2-Acetolactate ⇌ 2-Oxo-3-hydroxyisovalerate in the cytosol. (S)-2-Acetolactate isomerase, encoded by g.1485.peg.3448.
- (R)-2,3-Dihydroxy-3-methylbutanoate + NADP+ ⇌ 2-Oxo-3-hydroxyisovalerate + H+ + NADPH in the cytosol. ketol-acid reductoisomerase (2,3-dihydroxy-3-methylbutanoate), encoded by 441620.7.peg.380.
- 2-methylacetoacetyl-CoA(4-) + CoA → Acetyl-CoA + Propanoyl-CoA in the cytosol. 2-Methylacetyl-CoA thiolase (EC 2.3.1.16, 2.3.1.9), encoded by g.1485.peg.2550.
- CoA + 3-oxopropanoate + NAD+ → Acetyl-CoA + CO2 + NADH in the cytosol. methylmalonate-semialdehyde dehydrogenase (malonic semialdehyde) (EC 1.2.1, 1.2.1.18, 1.2.1.27), encoded by g.1485.peg.3624.
- acetoacetate + Succinyl-CoA → Acetoacetyl-CoA + Succinate in the cytosol. 3-oxoacid CoA-transferase (Succinyl-CoA: acetoacetate) (EC 2.8.3.5), encoded by g.1485.peg.2766 or g.1485.peg.2330.

Genes: g.1485.peg.3448, g.1485.peg.4597, 441620.7.peg.2839, 441620.7.peg.5432, 441620.7.peg.5434, g.1485.peg.4952, g.1485.peg.4017, g.1485.peg.3734, 441620.7.peg.1949, 441620.7.peg.2841, g.1485.peg.2031, 441620.7.peg.2666, 441620.7.peg.2506, 441620.7.peg.392, 441620.7.peg.4908, g.1485.peg.3181, g.1485.peg.4401, 441620.7.peg.380, g.1485.peg.2154, g.1485.peg.2786, g.1485.peg.2550, g.1485.peg.3624, g.1485.peg.2766, g.1485.peg.2330, g.1485.peg.1450